AGORA2 Acinetobacter baumannii ZWS1219: Fructose and mannose metabolism
Organism: Acinetobacter baumannii ZWS1219
3 reactions and 4 genes.

- D-Fructose 1-phosphate <-> Dihydroxyacetone phosphate + D-Glyceraldehyde in the cytosol. D-Fructose 1-Phosphate D-Glyceraldehyde-3-Phosphate-Lyase (EC 4.1.2.13), encoded by B837_RS27840.
- D-Mannose 1-phosphate <-> D-Mannose 6-phosphate in the cytosol. Phosphomannomutase (EC 5.4.2.8), encoded by B837_RS23855 or B837_RS19790.
- D-Mannose 6-phosphate <-> D-Fructose 6-phosphate in the cytosol. Mannose-6-Phosphate Isomerase (EC 5.3.1.8), encoded by B837_RS24740.